Acarbose and validamycin biosynthesis - Streptomyces lydicus 103
KEGG pathway slc00525
Organism: Streptomyces lydicus 103 (Prokaryotes > Bacteria > Actinomycetota > Streptomyces)
Derived from the reference map by orthology, which does not show that the pathway is active here.
Class: Metabolism > Biosynthesis of other secondary metabolites

## Reactions
Acarbose => Acarbose 7IV-phosphate. ATP + Acarbose <=> ADP + Acarbose 7IV-phosphate (R11184, EC 2.7.1.187). Catalysed by acarbose 7IV-phosphotransferase: SL103_23555.
D-Glucose 1-phosphate => dTDP-glucose. dTTP + D-Glucose 1-phosphate <=> Diphosphate + dTDP-glucose (R02328, EC 2.7.7.24). Catalysed by glucose-1-phosphate thymidylyltransferase: SL103_12545.
dTDP-glucose => dTDP-4-oxo-6-deoxy-D-glucose. dTDP-glucose <=> dTDP-4-oxo-6-deoxy-D-glucose + H2O (R06513, EC 4.2.1.46). Catalysed by dTDP-glucose 4,6-dehydratase: SL103_12550.

## Compounds on the reference map, across all species
D-Glucose 1-phosphate; dTDP-glucose; dTDP-4-amino-4,6-dideoxy-D-glucose; Acarbose; dTDP-4-oxo-6-deoxy-D-glucose; Validamycin A; 2-epi-5-epi-Valiolone; 2-epi-5-epi-Valiolone 7-phosphate; 5-epi-Valiolone 7-phosphate; 5-epi-Valiolone; 2-Keto-5-epi-valiolone; Valienone; Valienone 7-phosphate; Salbostatin; Cetoniacytone A; Validoxylamine A; alpha-D-Sedoheptulopyranose 7-phosphate; Acarbose 7IV-phosphate; 5-epi-Valiolol 7-phosphate; 1-epi-Valienol 7-phosphate; 1,7-Diphospho-1-epi-valienol; NDP-1-epi-valienol 7-phosphate; dTDP-acarviose-7-phosphate; 1-epi-Valienol 1-phosphate; NDP-1-epi-valienol; Salbostatin 6'-phosphate; Validamine 7-phosphate; Validone 7-phosphate; Validoxylamine A 7'-phosphate; 2-Amino-5-epi-valiolone; 2-Aminovalienone; Cetoniacytone B; Validamycin B; Valienol 1-phosphate; GDP-valienol; Valienol 7-phosphate

## Related pathways
Pentose phosphate pathway; Amino sugar and nucleotide sugar metabolism
